Sulfur metabolism - Labrenzia sp. CP4
KEGG pathway lap00920
Organism: Labrenzia sp. CP4 (Prokaryotes > Bacteria > Alphaproteobacteria > Labrenzia)
The steps and any description are KEGG's general ones. This genome's genes are matched to them by orthology.
Only part of this genome's gene assignments is listed here.
Class: Metabolism > Energy metabolism

Sulfur is an essential element for life and the metabolism of organic sulfur compounds plays an important role in the global sulfur cycle. Sulfur occurs in various oxidation states ranging from +6 in sulfate to -2 in sulfide (H2S). Sulfate reduction can occur in both an energy consuming assimilatory pathway and an energy producing dissimilatory pathway. The assimilatory pathway, which is found in a wide range of organisms, produces reduced sulfur compounds for the biosynthesis of S-containing amino acids and does not lead to direct excretion of sulfide. In the dissimilatory pathway, which is restricted to obligatory anaerobic bacterial and archaeal lineages, sulfate (or sulfur) is the terminal electron acceptor of the respiratory chain producing large quantities of inorganic sulfide. Both pathways start from the activation of sulfate by reaction with ATP to form adenylyl sulfate (APS). In the assimilatory pathway APS is converted to 3'-phosphoadenylyl sulfate (PAPS) and then reduced to sulfite, and sulfite is further reduced to sulfide by the assimilatory sulfite reductase. In the dissimilatory pathway APS is directly reduced to sulfite, and sulfite is further reduced to sulfide by the dissimilatory sulfite reductase. The capacity for oxidation of sulfur is quite widespread among bacteria and archaea, comprising phototrophs and chemolithoautotrophs. The SOX (sulfur-oxidation) system is a well-known sulfur oxidation pathway and is found in both photosynthetic and non-photosynthetic sulfur-oxidizing bacteria. Green sulfur bacteria and purple sulfur bacteria carry out anoxygenic photosynthesis with reduced sulfur compounds such as sulfide and elemental sulfur, as well as thiosulfate (in some species with the SOX system), as the electron donor for photoautotrophic growth. In some chemolithoautotrophic sulfur oxidizers (such as Thiobacillus denitrificans), it has been suggested that dissimilatory sulfur reduction enzymes operate in the reverse direction, forming a sulfur oxidation pathway from sulfite to APS and then to sulfate.

Cysteine biosynthesis, serine => cysteine (module M00021, complete in this genome):
Step 1: L-Serine => O-Acetyl-L-serine. L-Serine + Acetyl-CoA <=> O-Acetyl-L-serine + CoA (R00586, EC 2.3.1.30). Catalysed by serine O-acetyltransferase: ACP90_12170.
Step 2: O-Acetyl-L-serine + Hydrogen sulfide => L-Cysteine. O-Acetyl-L-serine + Hydrogen sulfide <=> L-Cysteine + Acetate (R00897, EC 2.5.1.47). Catalysed by cysteine synthase: ACP90_00320, ACP90_10540, ACP90_15515.

Assimilatory sulfate reduction, sulfate => H2S (module M00176, partly present):
Step 1: Sulfate <=> Adenylyl sulfate. ATP + Sulfate <=> Diphosphate + Adenylyl sulfate (R00529, EC 2.7.7.4). Catalysed by bifunctional enzyme CysN/CysC: ACP90_19645; sulfate adenylyltransferase subunit 2: ACP90_19650.
Step 2: Adenylyl sulfate => 3'-Phosphoadenylyl sulfate. ATP + Adenylyl sulfate <=> ADP + 3'-Phosphoadenylyl sulfate (R00509, EC 2.7.1.25). Catalysed by bifunctional enzyme CysN/CysC: ACP90_19645.
Step 3: 3'-Phosphoadenylyl sulfate => Sulfite. Thioredoxin + 3'-Phosphoadenylyl sulfate <=> Thioredoxin disulfide + Sulfite + Adenosine 3',5'-bisphosphate (R02021, EC 1.8.4.8). Catalysed by phosphoadenosine phosphosulfate reductase: ACP90_23840.
Step 4: Sulfite <=> Hydrogen sulfide. Hydrogen sulfide + 3 NADP+ + 3 H2O <=> Sulfite + 3 NADPH + 3 H+ (R00858, EC 1.8.1.2). Catalysed by sulfite reductase (NADPH) hemoprotein beta-component: ACP90_23845.

Dimethylsulfoniopropionate (DMSP) degradation, demethylation pathway, DMSP => methanethiol (module M00990, partly present):
Step 1: S,S-Dimethyl-beta-propiothetin => 3-(Methylthio)propanoate. Reaction R10333.
Step 2: 3-(Methylthio)propanoate => 3-(Methylthio)propanoyl-CoA. ATP + 3-(Methylthio)propanoate + CoA <=> AMP + Diphosphate + 3-(Methylthio)propanoyl-CoA (R10820, EC 6.2.1.44). Catalysed by 3-(methylthio)propionyl---CoA ligase: ACP90_04660, ACP90_26720.
Step 3: 3-(Methylthio)propanoyl-CoA => 3-(Methylthio)acryloyl-CoA. 3-(Methylthio)propanoyl-CoA + Acceptor <=> 3-(Methylthio)acryloyl-CoA + Reduced acceptor (R11130, EC 1.3.99.41). Catalysed by 3-(methylsulfanyl)propanoyl-CoA dehydrogenase: ACP90_21640, ACP90_22135.
Step 4: 3-(Methylthio)acryloyl-CoA => Methanethiol + Acetaldehyde. 3-(Methylthio)acryloyl-CoA + 2 H2O <=> Acetaldehyde + Methanethiol + CoA + CO2 (R10936, EC 4.2.1.155). Catalysed by (methylthio)acryloyl-CoA hydratase: ACP90_06325.

Further reactions:
* Thiosulfate => Sulfate. Thiosulfate + 5 H2O + 8 Ferricytochrome c <=> 2 Sulfate + 8 Ferrocytochrome c + 10 H+ (R10151). Catalysed by L-cysteine S-thiosulfotransferase: ACP90_06505; L-cysteine S-thiosulfotransferase: ACP90_06520; S-sulfosulfanyl-L-cysteine sulfohydrolase: ACP90_06500; S-disulfanyl-L-cysteine oxidoreductase SoxD: ACP90_06490.
* S,S-Dimethyl-beta-propiothetin <=> Dimethyl sulfide + Acrylic acid (R02574, EC 4.4.1.3). Catalysed by dimethylpropiothetin dethiomethylase: ACP90_08210.
* 3'-Phosphoadenylyl sulfate => Adenylyl sulfate. 3'-Phosphoadenylyl sulfate + H2O <=> Adenylyl sulfate + Orthophosphate (R00508, EC 3.1.3.7). Catalysed by 3'(2'), 5'-bisphosphate nucleotidase: ACP90_19655.
* O-Succinyl-L-homoserine + Hydrogen sulfide => Succinate + L-Homocysteine. O-Succinyl-L-homoserine + Hydrogen sulfide <=> L-Homocysteine + Succinate (R01288, EC 2.5.1.48). Catalysed by cystathionine gamma-synthase: ACP90_16370.
* Hydrogen sulfide => Polysulfide. n Hydrogen sulfide + n Quinone <=> Polysulfide + n Hydroquinone (R10152, EC 1.8.5.4). Catalysed by sulfide:quinone oxidoreductase: ACP90_26825.
* Methanethiol => Hydrogen sulfide. Methanethiol + Oxygen + H2O <=> Hydrogen sulfide + Formaldehyde + Hydrogen peroxide (R01851, EC 1.8.3.4). Catalysed by methanethiol oxidase: ACP90_18425.
* Thiosulfate => Sulfite. Thiosulfate + Cyanide ion <=> Sulfite + Thiocyanate (R01931, EC 2.8.1.1). Catalysed by thiosulfate/3-mercaptopyruvate sulfurtransferase: ACP90_02640, sseA (ACP90_15550).
* L-Homoserine => O-Succinyl-L-homoserine. Succinyl-CoA + L-Homoserine <=> CoA + O-Succinyl-L-homoserine (R01777, EC 2.3.1.46). Catalysed by homoserine O-acetyltransferase/O-succinyltransferase: metX (ACP90_01450).
* (2R)-2-Hydroxy-4-(methylsulfanyl)butanoate => (2R)-4-(Dimethylsulfaniumyl)-2-hydroxybutanoate. S-Adenosyl-L-methionine + (2R)-2-Hydroxy-4-(methylsulfanyl)butanoate <=> S-Adenosyl-L-homocysteine + (2R)-4-(Dimethylsulfaniumyl)-2-hydroxybutanoate (R12666, EC 2.1.1.373). Catalysed by 2-hydroxy-4-(methylsulfanyl)butanoate S-methyltransferase: ACP90_07270.

Modules complete in this genome:
* Cysteine biosynthesis, serine => cysteine (M00021)
* Sulfur oxidation, SOX system, thiosulfate => sulfate (M00595)
